One subsystem of Path2Models BMID000000142106, a genome-scale metabolic model of Lawsonia intracellularis N343: 2 reactions and 1 gene.
The model assigns no subsystems; reactions are grouped by the KEGG pathway of their KEGG reaction, so a group may be only a fragment of its pathway. Arrows are two-way because the pipeline did not curate directions.

1. L-cysteinylglycine dipeptidase, EC 3.4.11.1, 3.4.11.2, 3.4.11.23, 3.4.13.-, 3.4.13.18, 3.4.13.3
   H2O + L-cysteinylglycine ⇌ glycine + L-cysteine zwitterion  (intracellular)
   Genes: LAW_RS03765 [LAW_00712]
   KEGG R00899

2. R04951, EC 3.4.11.1, 3.4.11.2, 3.4.11.23, 3.4.13.-
   H2O + R-S-Cysteinylglycine ⇌ S-alkyl-L-cysteine + glycine  (intracellular)
   Genes: LAW_RS03765 [LAW_00712]
   KEGG R04951

Subsystem: Glutathione metabolism